SRR9206304.asm1 (Gibbons-Lab/2021_microbiome_course_data): Selenoamino acid metabolism
Organism: an organism or community that the file does not name
6 reactions and 6 genes.
The model file names no subsystems; reactions are grouped by the subsystem or pathway that their identifiers have in BiGG, VMH, KEGG or MetaCyc, so a group may be only a fragment of its pathway.

- H2O + Se-Adenosylselenohomocysteine → Adenosine + Selenohomocysteine in the cytosol. Se-Adenosylselenohomocysteine hydrolase (EC 3.3.1.1), encoded by k141_221_19.
- H2O + Se-Adenosylselenohomocysteine ⇌ Adenosine + Selenohomocysteine in the cytosol. Se-Adenosylselenohomocysteine hydrolase (EC 3.3.1.1), encoded by k141_221_19.
- ATP + H+ + Selenate → Adenylylselenate + Diphosphate in the cytosol. Selenate adenylyltransferase (EC 2.7.7.4), encoded by k141_110_24 or (k141_110_22 and k141_110_23).
- Adenylylselenate + ATP → 3'-Phosphoadenylylselenate + ADP + H+ in the cytosol. Adenylyl-selenate kinase (EC 2.7.1.25), encoded by k141_110_24 or (k141_110_22 and k141_110_23).
- O-Acetyl-L-serine + Selenide → Acetate + Selenocysteine in the cytosol. O3-Acetyl-L-serine acetate-lyase (adding hydrogen sulfide), cytosol (EC 2.5.1.47), encoded by k141_161_19.
- NADPH + Selenocysteine → L-Alanine + NADP+ + Selenide in the cytosol. Selenocysteine lyase (nadph), encoded by k141_115_23.

Genes: k141_161_19, k141_110_24, k141_110_22, k141_110_23, k141_221_19, k141_115_23